SRR9220420.asm1 (Gibbons-Lab/2021_microbiome_course_data): Channel-type facilitator
Organism: an organism or community that the file does not name
3 reactions and 3 genes.
The model file names no subsystems; reactions are grouped by the subsystem or pathway that their identifiers have in BiGG, VMH, KEGG or MetaCyc, so a group may be only a fragment of its pathway.

reaction | equation | compartment | EC | gene rule | PMID
Kt3r: Potassium transport out via proton antiport | H+ [extracellular space] + Potassium [cytosol] => H+ [cytosol] + Potassium [extracellular space] | several | - | k141_32_23 | -
NARK: Nitrite transport, extracellular | Nitrite [cytosol] <=> Nitrite [extracellular space] | several | - | k141_32_15 | -
r2465_1: Cation Diffusion Facilitator (Cdf) Tcdb:2.A.4.2.3 | Zinc [extracellular space] => Zinc [cytosol] | several | - | k141_1_7 | -

Genes: k141_32_23, k141_32_15, k141_1_7